Cardiolipin Biosynthesis CL(15:0/22:0/24:0/24:0) (SMP0662788)

Organism: Rattus norvegicus
Category: Metabolite Pathway / Metabolic
Propagated by homology from SMP0222274

Description:
Cardiolipin (CL) is an important component of the inner mitochondrial membrane where it constitutes about 20% of the total lipid composition. It is essential for the optimal function of numerous enzymes that are involved in mitochondrial energy metabolism (Wikipedia). Cardiolipin biosynthesis occurs mainly in the mitochondria, but there also exists an alternative synthesis route for CDP-diacylglycerol that takes place in the endoplasmic reticulum. This second route may supplement this pathway. All membrane-localized enzymes are coloured dark green in the image. First, dihydroxyacetone phosphate (or glycerone phosphate) from glycolysis is used by the cytosolic enzyme glycerol-3-phosphate dehydrogenase [NAD(+)] to synthesize sn-glycerol 3-phosphate. Second, the mitochondrial outer membrane enzyme glycerol-3-phosphate acyltransferase esterifies an acyl-group to the sn-1 position of sn-glycerol 3-phosphate to form 1-acyl-sn-glycerol 3-phosphate (lysophosphatidic acid or LPA). Third, the enzyme 1-acyl-sn-glycerol-3-phosphate acyltransferase converts LPA into phosphatidic acid (PA or 1,2-diacyl-sn-glycerol 3-phosphate) by esterifying an acyl-group to the sn-2 position of the glycerol backbone. PA is then transferred to the inner mitochondrial membrane to continue cardiolipin synthesis. Fourth, magnesium-dependent phosphatidate cytidylyltransferase catalyzes the conversion of PA into CDP-diacylglycerol. Fifth, CDP-diacylglycerol--glycerol-3-phosphate 3-phosphatidyltransferase synthesizes phosphatidylglycerophosphate (PGP). Sixth, phosphatidylglycerophosphatase and protein-tyrosine phosphatase dephosphorylates PGP to form phosphatidylglycerol (PG). Last, cardiolipin synthase catalyzes the synthesis of cardiolipin by transferring a phosphatidyl group from a second CDP-diacylglycerol to PG. It requires a divalent metal cation cofactor.

References:
PMID 15057822, PMID 22673903, PMID 15489334, PMID 15632090